# Bacterial secretion system - Francisella tularensis subsp. holarctica VT68
KEGG pathway ftv03070
Organism: Francisella tularensis subsp. holarctica VT68 (Prokaryotes > Bacteria > other Gammaproteobacteria > Francisella)
The steps and any description are KEGG's general ones. This genome's genes are matched to them by orthology.
Class: Environmental Information Processing > Membrane transport

## Genes
CH67_135: outer membrane efflux family protein [K12340]
secD (CH67_1185): export membrane protein SecD [K03072]
secF (CH67_1186): export membrane protein SecF [K03074]
secE (CH67_10): preprotein translocase, SecE subunit [K03073]
secG (CH67_48): preprotein translocase, SecG subunit [K03075]
secY (CH67_534): preprotein translocase, SecY subunit [K03076]
yajC (CH67_1184): preprotein translocase, YajC subunit [K03210]
yidC (CH67_445): Preprotein translocase subunit YidC [K03217]
secA (CH67_1857): preprotein translocase, SecA subunit [K03070; EC 7.4.2.8]
ftsY (CH67_2063): signal recognition particle-docking protein FtsY [K03110]
secB (CH67_262): protein-export chaperone SecB [K03071]
secB (CH67_576): protein-export chaperone SecB [K03071]
ffh (CH67_1610): signal recognition particle protein [K03106; EC 3.6.5.4]
